One subsystem of 98672.5 (emmamglass/ProbioticsAndWomensHealth), a genome-scale metabolic model of Arthrobacter luteolus: 11 reactions and 38 genes.
The model file names no subsystems; reactions are grouped by the subsystem or pathway that their identifiers have in BiGG, VMH, KEGG or MetaCyc, so a group may be only a fragment of its pathway.
Identifiers like acry:AC20117_18450 are KEGG genes, often of other species, which seem to stand in for this genome's matching genes.

reaction | equation | compartment | EC | gene rule | PMID
Butanoyl-CoA:oxygen 2-oxidoreductase | Butyryl-CoA + FAD <-> Crotonyl-CoA + FADH2 | cytosol | 1.3.3.6, 1.3.8.1, 1.3.99.- | acry:AC20117_18450 or stro:STRMOE7_04680 or fnu:FN1424 or cdo:CDOO_09020 or artp:E5206_10395 | -
Probable Enoyl-Coa Hydratase/Isomerase | H2O + Crotonyl-CoA <-> (S)-3-Hydroxybutyryl-CoA | cytosol | 4.2.1.-, 4.2.1.17, 4.2.1.55 | wch:wcw_1274 or sals:SLNWT_0723 or amyy:YIM_27795 or mcht:MCHIJ_42380 or arz:AUT26_15590 or dex:HWD60_13890 | -
(S)-3-Hydroxybutanoyl-CoA 3-epimerase | (S)-3-Hydroxybutyryl-CoA <-> (R)-3-Hydroxybutanoyl-CoA | cytosol | 5.1.2.3 | wch:wcw_1274 | -
Long-Chain-3-Hydroxyacyl-Coa Dehydrogenase | NAD + (S)-3-Hydroxybutyryl-CoA <-> Acetoacetyl-CoA + NADH + H+ | cytosol | 1.1.1.211, 1.1.1.35 | wch:wcw_1274 | -
Acetyl-Coa C-Acyltransferase, Putative / 3-Ketoacyl-Coa Thiolase, Putative | 2 Acetyl-CoA <-> CoA + Acetoacetyl-CoA | cytosol | 2.3.1.9 | cig:E7741_06090 or acry:AC20117_01675 or acry:AC20117_18460 | -
Glutaryl-CoA:(acceptor) 2,3-oxidoreductase (decarboxylating) | Glutaryl-CoA + FAD + H+ <-> CO2 + Crotonyl-CoA + FADH2 | cytosol | 1.3.99.7 | cao:Celal_1911 or acry:AC20117_05240 or cig:E7741_01350 or acry:AC20117_09920 or artp:E5206_16660 | -
Lauroyl-CoA:(acceptor) 2,3-oxidoreductase | (2E)-Dodecenoyl-CoA + FADH2 -> Lauroyl-CoA + FAD | cytosol | 1.3.3.6, 1.3.99.-, 1.3.99.13 | acry:AC20117_18450 or stro:STRMOE7_04680 or cdo:CDOO_09020 or artp:E5206_10395 | -
Octanoyl-CoA:oxygen 2-oxidoreductase | (2E)-Octenoyl-CoA + FADH2 -> Octanoyl-CoA + FAD | cytosol | 1.3.3.6, 1.3.99.-, 1.3.99.13 | acry:AC20117_18450 or stro:STRMOE7_04680 or cdo:CDOO_09020 or artp:E5206_10395 | -
Decanoyl-CoA:(acceptor) 2,3-oxidoreductase | (2E)-Decenoyl-CoA + FADH2 -> Decanoyl-CoA + FAD | cytosol | 1.3.3.6, 1.3.99.-, 1.3.99.13 | acry:AC20117_18450 or stro:STRMOE7_04680 or cdo:CDOO_09020 or artp:E5206_10395 | -
primary_alcohol:NAD+ oxidoreductase | 1-Alcohol + NAD <-> RCHO + NADH + H+ | cytosol | 1.1.1.1, 1.1.1.71 | btk:BT9727_0165 or gez:FE251_09260 or rer:RER_26460 or salc:C2138_09045 or gmc:GY4MC1_3092 or arw:MB46_02820 or ret:RHE_CH00460 or lkf:DNL43_05005 or msm:MSMEG_6616 or mant:BHD05_11015 or laj:A0128_04240 or leif:HF024_06350 or sai:Saci_2126 or std:SPPN_10495 or cqf:GBG65_08445 or art:Arth_1320 | -
Aldehyde:NAD+ oxidoreductase | H2O + NAD + RCHO <-> Fatty acid + NADH + 2 H+ | cytosol | 1.2.1.3, 1.2.1.5 | bme:BMEII0141 or kau:B6264_05070 or sld:T261_0279 | -

Subsystem: Fatty Acid Degradation